One subsystem of KBase model GCF_000284255.1, a genome-scale metabolic model of Rubrivivax gelatinosus IL144: 12 reactions and 24 genes.
The model file names no subsystems; reactions are grouped by the subsystem or pathway that their identifiers have in BiGG, VMH, KEGG or MetaCyc, so a group may be only a fragment of its pathway.

reaction | equation | compartment | EC | gene rule | PMID
phosphate:oxaloacetate carboxy-lyase (adding phosphate;phosphoenolpyruvate-forming) | Phosphate + Oxaloacetate + H+ <-> H2O + CO2 + Phosphoenolpyruvate | cytosol | 4.1.1.31 | RGE_RS17825 | -
ATP:pyruvate,phosphate phosphotransferase | ATP + Phosphate + Pyruvate <-> PPi + AMP + Phosphoenolpyruvate + 2 H+ | cytosol | 2.7.9.1 | RGE_RS10330 | -
oxaloacetate carboxy-lyase (pyruvate-forming) | Oxaloacetate + H+ -> CO2 + Pyruvate | cytosol | 1.1.1.38, 1.1.1.40, 4.1.1.112 | RGE_RS05680 | -
(R)-Lactate:ferricytochrome-c 2-oxidoreductase | 2 Cytochrome c3+ + D-Lactate <-> Pyruvate + 2 H+ + 2 Cytochrome c2+ | cytosol | 1.1.2.4 | RGE_RS17335 | -
ATP:pyruvate,water phosphotransferase | H2O + ATP + Pyruvate -> Phosphate + AMP + Phosphoenolpyruvate + 3 H+ | cytosol | 2.7.9.2 | RGE_RS17140 and RGE_RS13230 | -
(R)-Lactate:NAD+ oxidoreductase | NAD + D-Lactate <-> NADH + Pyruvate + H+ | cytosol | 1.1.1.28 | RGE_RS17335 | -
(S)-Lactate:ferricytochrome-c 2-oxidoreductase | 2 Cytochrome c3+ + L-Lactate <-> Pyruvate + 2 H+ + 2 Cytochrome c2+ | cytosol | 1.1.2.3 | RGE_RS17340 and RGE_RS21415 and RGE_RS17855 and RGE_RS12720 and RGE_RS05555 | -
Acetyl-CoA:formate C-acetyltransferase | Acetyl-CoA + Formate <-> CoA + Pyruvate | cytosol | 2.3.1.54 | (RGE_RS08610 and RGE_RS02610) or (RGE_RS08615 and RGE_RS02615) | -
(R)-S-Lactoylglutathione hydrolase | H2O + (R)-S-Lactoylglutathione -> GSH + H+ + D-Lactate | cytosol | 3.1.2.6 | RGE_RS15945 and RGE_RS15055 | -
(R)-S-Lactoylglutathione methylglyoxal-lyase (isomerizing) | (R)-S-Lactoylglutathione <-> GSH + 2-Oxopropanal | cytosol | 4.4.1.5 | RGE_RS15095 and RGE_RS06370 and RGE_RS16795 and RGE_RS03200 | -
acetyl-CoA:glyoxylate C-acetyltransferase (thioester-hydrolysing, carboxymethyl-forming) | H2O + Acetyl-CoA + Glyoxalate -> CoA + H+ + L-Malate | cytosol | 2.3.3.9, 4.1.3.2 | RGE_RS22410 | -
(S)-Malate:NADP+ oxidoreductase(oxaloacetate-decarboxylating) | NADP + L-Malate -> NADPH + CO2 + Pyruvate | cytosol | 1.1.1.40 | RGE_RS02285 and RGE_RS22115 | -

Subsystem: Pyruvate metabolism